SRR9222496.asm1 (Gibbons-Lab/2021_microbiome_course_data): Glyoxylate Metabolism
Organism: an organism or community that the file does not name
4 reactions and 3 genes.
The model file names no subsystems; reactions are grouped by the subsystem or pathway that their identifiers have in BiGG, VMH, KEGG or MetaCyc, so a group may be only a fragment of its pathway.

1. Dehydroglycine Hydratase
   Dehydroglycine + H2O + H+ -> Glyoxylate + Ammonium  (cytosol)
   Genes: none (spontaneous)

2. Glycolate dehydrogenase (NAD), EC 1.1.1.26, 1.1.1.29, 1.1.1.79
   Glyoxylate + H+ + NADH -> Glycolate + NAD+  (cytosol)
   Genes: k141_93_36

3. Glycolate dehydrogenase (NADP), EC 1.1.1.79
   Glyoxylate + H+ + NADPH -> Glycolate + NADP+  (cytosol)
   Genes: k141_93_36

4. Glycerate kinase, EC 2.7.1.31
   ATP + (R)-Glycerate -> 3-Phospho-D-glycerate + ADP + H+  (cytosol)
   Genes: k141_34_33 or k141_34_43

Genes: k141_34_33, k141_34_43, k141_93_36